KBase model GCF_000010145.1: Terpenoid backbone biosynthesis
Organism: Limosilactobacillus fermentum IFO 3956
10 reactions and 8 genes.
The model file names no subsystems; reactions are grouped by the subsystem or pathway that their identifiers have in BiGG, VMH, KEGG or MetaCyc, so a group may be only a fragment of its pathway.

- ATP + 4--cytidine5-diphospho-2-C-methyl-D-erythritol <-> ADP + H+ + 2-phospho-4--cytidine5-diphospho-2-C-methyl-D-erythritol in the cytosol. ATP:4-(Cytidine 5'-diphospho)-2-C-methyl-D-erythritol 2-phosphotransferase (EC 2.7.1.148), encoded by LAF_RS01090. KEGG R05634.
- 2 NADPH + 2 H+ + HMG-CoA -> 2 NADP + CoA + Mevalonic acid in the cytosol. (R)-Mevalonate:NADP+ oxidoreductase (CoA acylating) (EC 1.1.1.34), no gene assigned. KEGG R02082.
- ATP + Mevalonic acid <-> ADP + H+ + 5-phosphomevalonate in the cytosol. ATP:(R)-mevalonate 5-phosphotransferase (EC 2.7.1.36), encoded by LAF_RS06820. KEGG R02245.
- ATP + H+ + 5-phosphomevalonate <-> ADP + 5-diphosphomevalonate in the cytosol. ATP:(R)-5-phosphomevalonate phosphotransferase (EC 2.7.4.2), encoded by LAF_RS06830. KEGG R03245.
- ATP + 5-diphosphomevalonate -> ADP + Phosphate + CO2 + Isopentenyldiphosphate in the cytosol. ATP:(R)-5-diphosphomevalonate carboxy-lyase (adding ATP; isopentenyl-diphosphate-forming) (EC 4.1.1.33), encoded by LAF_RS06825. KEGG R01121.
- Isopentenyldiphosphate + Farnesyldiphosphate -> PPi + H+ + Geranylgeranyl diphosphate in the cytosol. trans,trans-Farnesyl-diphosphate:isopentenyl-diphosphate farnesyltranstransferase (EC 2.5.1.29), encoded by LAF_RS06330. KEGG R02061.
- Isopentenyldiphosphate <-> DMAPP in the cytosol. Isopentenyl-diphosphate delta3-delta2-isomerase (EC 5.3.3.2), encoded by LAF_RS06835. KEGG R01123.
- Isopentenyldiphosphate + DMAPP -> PPi + H+ + Geranyldiphosphate in the cytosol. Dimethylallyl-diphosphate:isopentenyl-diphosphate (EC 2.5.1.1), encoded by LAF_RS07165. KEGG R01658.
- Isopentenyldiphosphate + Geranyldiphosphate -> PPi + H+ + Farnesyldiphosphate in the cytosol. Geranyl-diphosphate:isopentenyl-diphosphate geranyltrans-transferase (EC 2.5.1.10), encoded by LAF_RS07165. KEGG R02003.
- 8 Isopentenyldiphosphate + Farnesyldiphosphate <-> 8 PPi + 8 H+ + Bactoprenyl diphosphate in the cytosol. Undecaprenyl diphosphate synthase (EC 2.5.1.31), encoded by LAF_RS04225.

Genes: LAF_RS06330, LAF_RS06835, LAF_RS01090, LAF_RS06825, LAF_RS06820, LAF_RS07165, LAF_RS06830, LAF_RS04225